Glycerophospholipid metabolism in Rickettsia rickettsii str. 'Sheila Smith'
Subsystem of 392021.5 (emmamglass/PATHGENN), a genome-scale metabolic model of Rickettsia rickettsii str. 'Sheila Smith'. It holds 9 reactions and 7 genes.
The model file names no subsystems; reactions are grouped by the subsystem or pathway that their identifiers have in BiGG, VMH, KEGG or MetaCyc, so a group may be only a fragment of its pathway.
Identifiers like pht:BLM14_04745 are KEGG genes, often of other species, which seem to stand in for this genome's matching genes.

- DGHS + 3 S-Adenosyl-L-methionine <-> DGTS + 3 S-Adenosyl-homocysteine + 3 H+ in the cytosol. S-adenosylmethionine:diacylglycerylhomoserine N-methyltransferase (diacylglyceryl-N,N,N-trimethylhomoserine-forming), encoded by pht:BLM14_04745.
- Glycerol-3-phosphate + NAD <-> NADH + H+ + Glycerone-phosphate in the cytosol. 1.1.1.8-RXN (EC 1.1.1.94), encoded by rri:A1G_03470.
- NADP + Glycerol-3-phosphate <-> NADPH + H+ + Glycerone-phosphate in the cytosol. Glycerol-3-Phosphate Dehydrogenase (Nad(P)+)-(Nadp) (EC 1.1.1.94), encoded by rri:A1G_03470.
- Lecithin + H2O <-> Choline + H+ + 1,2-diacyl-sn-glycerol 3-phosphate in the cytosol. Phosphatidylcholine phosphatidohydrolase (EC 3.1.4.4), encoded by rri:A1G_06970.
- Phosphatidylethanolamine + H2O <-> 1,2-diacyl-sn-glycerol 3-phosphate + H+ + Aminoethanol in the cytosol. Phosphatidylethanolamine phosphatidohydrolase (EC 3.1.4.4), encoded by rri:A1G_06970.
- CTP + 1,2-diacyl-sn-glycerol 3-phosphate <-> PPi + CDP-diacylglycerol in the cytosol. CTP:phosphatidate cytidyltransferase (EC 2.7.7.41), encoded by rri:A1G_03320.
- Glycerol-3-phosphate + CDP-diacylglycerol <-> CMP + H+ + Phosphatidylglycerophosphate in the cytosol. CDPdiacylglycerol:sn-glycerol-3-phosphate 3-phosphatidyltransferase (EC 2.7.8.5), encoded by rco:RC0075.
- Phosphatidylglycerophosphate + H2O <-> Phosphatidylglycerol + Phosphate in the cytosol. Phosphatidylglycerophosphate phosphohydrolase (EC 3.1.3.27), encoded by rri:A1G_06385.
- H+ + ps_BS <-> CO2 + Phosphatidylethanolamine in the cytosol. Phsophatidyl-L-serine carboxy-lyase (EC 4.1.1.65), encoded by rri:A1G_01860.

Genes: pht:BLM14_04745, rri:A1G_03470, rri:A1G_06970, rri:A1G_06385, rri:A1G_01860, rco:RC0075, rri:A1G_03320